Glutathione metabolism in Mycobacterium marinum (strain ATCC BAA-535 / M)
Subsystem of Path2Models BMID000000140869, a genome-scale metabolic model of Mycobacterium marinum (strain ATCC BAA-535 / M). It holds 16 reactions and 22 genes.
The model assigns no subsystems; reactions are grouped by the KEGG pathway of their KEGG reaction, so a group may be only a fragment of its pathway. Arrows are two-way because the pipeline did not curate directions.

reaction | equation | compartment | EC | gene rule | PMID
MNXR2793_i: 6-phospho-D-gluconate:NADP+ 2-oxidoreductase (decarboxylating) | CO(2) + D-ribulose 5-phosphate(2-) + NADPH <-> 6-phosphonatooxy-D-gluconate + NADP(+) | intracellular | 1.1.1.-, 1.1.1.44 | MMAR_2718 or MMAR_4338 or MetaCyc_GJOB_2736_MONOMER or MetaCyc_GJOB_4371_MONOMER | -
MNXR2456_i: D-glucose-6-phosphate:NADP+ 1-oxidoreductase | H(+) + 6-O-phosphono-D-glucono-1,5-lactone + NADPH <-> NADP(+) + beta-D-glucose 6-phosphate(2-) | intracellular | 1.1.1.49 | MMAR_2252 or MMAR_4339 or MetaCyc_GJOB_2267_MONOMER or MetaCyc_GJOB_4372_MONOMER | -
MNXR31729_i: Isocitrate:NADP+ oxidoreductase (decarboxylating) | CO(2) + 2-oxoglutarate + NADPH <-> NADP(+) + isocitrate(3-) | intracellular | 1.1.1.42 | MMAR_0158 or MMAR_1186 | -
MNXR2826_i: glutathione:NADP+ oxidoreductase | H(+) + glutathione disulfide(2-) + NADPH <-> NADP(+) + 2 glutathione | intracellular | 1.6.4.2, 1.8.1.7 | MMAR_1875 or MMAR_p09 | -
MNXR31648_i: glutathione gamma-glutamylaminopeptidase | H2O + glutathione <-> L-cysteinylglycine + L-glutamate | intracellular | 2.3.2.2, 3.4.11.4, 3.4.19.13 | MMAR_3713 or MMAR_4920 | -
MNXR718_i: L-cysteinylglycine dipeptidase | H2O + L-cysteinylglycine <-> glycine + L-cysteine zwitterion | intracellular | 3.4.11.1, 3.4.11.2, 3.4.11.23, 3.4.13.-, 3.4.13.18, 3.4.13.3 | MMAR_3817 or MMAR_3258 | -
MNXR32879_i: L-glutamate:L-cysteine gamma-ligase (ADP-forming) | H(+) + L-gamma-glutamyl-L-cysteinate(1-) + ADP + phosphate <-> ATP + L-cysteine zwitterion + L-glutamate | intracellular | 6.3.2.2 | MMAR_5215 or MetaCyc_GJOB_5062_MONOMER or MetaCyc_GJOB_5261_MONOMER | -
MNXR48635_i: (5-Glutamyl)-peptide:amino-acid 5-glutamyltransferase | H2O + R-S-Glutathione <-> H(+) + R-S-Cysteinylglycine + L-glutamate | intracellular | 2.3.2.2 | MMAR_3713 or MMAR_4920 | -
MNXR15854_i: R04951 | H2O + R-S-Cysteinylglycine <-> S-alkyl-L-cysteine + glycine | intracellular | 3.4.11.1, 3.4.11.2, 3.4.11.23, 3.4.13.- | MMAR_3817 or MMAR_3258 | -
MNXR2832_i: gamma-L-glutamyl-L-cysteine:glycine ligase (ADP-forming) | H(+) + glutathione + ADP + phosphate <-> glycine + ATP + L-gamma-glutamyl-L-cysteinate(1-) | intracellular | 6.3.2.3 | - | -
MNXR33124_i: 5-oxo-L-proline amidohydrolase (ATP-hydrolysing) | 2 H2O + ATP + 5-oxo-L-prolinate <-> H(+) + ADP + L-glutamate + phosphate | intracellular | 3.5.2.9 | - | -
MNXR54737_i: glutathione:L-amino-acid 5-glutamyltransferase | H(+) + an L-amino acid + glutathione <-> 5-L-glutamyl amino acid + L-cysteinylglycine | intracellular | 2.3.2.2 | MMAR_3713 or MMAR_4920 or MetaCyc_GJOB_3737_MONOMER | -
MNXR54280_i: (5-L-Glutamyl)-L-amino-acid 5-glutamyltransferase (cyclizing) | H(+) + an L-amino acid + 5-oxo-L-prolinate <-> 5-L-glutamyl amino acid | intracellular | 2.3.2.4 | - | -
MNXR4895_i: S-adenosylmethioninamine:spermidine 3-aminopropyltransferase | H(+) + 5'-S-methyl-5'-thioadenosine + spermine(4+) <-> spermidine(3+) + S-adenosylmethioninaminium | intracellular | 2.5.1.16, 2.5.1.22 | MMAR_2104 | -
MNXR4892_i: S-adenosylmethioninamine:putrescine 3-aminopropyltransferase | H(+) + spermidine(3+) + 5'-S-methyl-5'-thioadenosine <-> putrescine + S-adenosylmethioninaminium | intracellular | 2.5.1.16 | MMAR_2104 or MetaCyc_GJOB_2120_MONOMER | -
MNXR60752_i: S-adenosylmethioninamine:cadaverine 3-aminopropyltransferase | H(+) + 5'-S-methyl-5'-thioadenosine + aminopropylcadaverine <-> S-adenosylmethioninaminium + cadaverine | intracellular | 2.5.1.16 | MMAR_2104 | -